GCF_016027455.1 (allons42/eBiota): Nitrogen metabolism
Organism: an organism or community that the file does not name
12 reactions and 12 genes.
The model file names no subsystems; reactions are grouped by the subsystem or pathway that their identifiers have in BiGG, VMH, KEGG or MetaCyc, so a group may be only a fragment of its pathway.

1. Allantoinase (ALLTN), EC 3.5.2.5
   Allantoin + H2O → Allantoate + H+  (cytosol)
   Genes: WP_006027987.1 or WP_009912811.1

2. Carbamate kinase (CBMKr), EC 2.7.2.2
   ATP + CO2 + Ammonium ⇌ ADP + Carbamoyl phosphate + 2 H+  (cytosol)
   Genes: WP_006026725.1

3. Cyanate aminohydrolase (CYNTAH), EC 4.2.1.104
   Cyanate + 3 H+ + Bicarbonate → 2 CO2 + Ammonium  (cytosol)
   Genes: WP_006025240.1

4. GLYCL 2 (GLYCL_2), EC 2.1.2.10
   CO2 + 5,10-Methylenetetrahydrofolate + NADH + Ammonium → Glycine + NAD+ + 5,6,7,8-Tetrahydrofolate  (cytosol)
   Genes: WP_009913982.1

5. Carboxylic acid dissociation (H2CO3D)
   CO2 + H2O ⇌ Carbonic acid  (cytosol)
   Genes: WP_009911783.1

6. Nitric oxide dioxygenase (NODOx), EC 1.14.12.17
   NADH + 2 Nitric oxide + 2 O2 → H+ + NAD+ + 2 Nitrate  (cytosol)
   Genes: WP_009913509.1

7. Ferredoxin-nitrate reductase (NAR_syn), EC 1.7.7.2
   2 H+ + Nitrate + 2 Reduced ferredoxin → H2O + Nitrite + 2 Oxidized ferredoxin  (cytosol)
   Genes: WP_006024474.1

8. Nitric oxide dioxygenase (NODOy), EC 1.14.12.17
   NADPH + 2 Nitric oxide + 2 O2 → H+ + NADP+ + 2 Nitrate  (cytosol)
   Genes: WP_009913509.1

9. Nitric oxide reductase (rubredoxin) (NORRDX)
   2 H+ + 2 Nitric oxide + 2 Rubredoxin reduced → H2O + Nitrous oxide + 2 Rubredoxin oxidized  (cytosol)
   Genes: WP_004186709.1

10. Nitric Oxide reductase (cytochrome b) periplasmic (NORZpp)
   Menaquinol 8 [cytosol] + 2 Nitric oxide [periplasm] → Menaquinone 8 [cytosol] + H2O [periplasm] + Nitrous oxide [periplasm]
   Genes: WP_006025889.1

11. Tyramine:oxygen oxidoreductase(deaminating)(flavin-containing) (periplasm) (TYROXDApp), EC 1.4.99.4
   H2O + O2 + Tyramine → 4-Hydroxyphenylacetaldehyde + Hydrogen peroxide + Ammonium  (periplasm)

12. Ureidoglycolate hydrolase (UGLYCH), EC 3.5.3.19
   2 H+ + H2O + (-)-Ureidoglycolate → CO2 + Glyoxylate + 2 Ammonium  (cytosol)
   Genes: WP_006025461.1 or WP_006026114.1

Genes: WP_006027987.1, WP_009912811.1, WP_006026725.1, WP_006025240.1, WP_009913982.1, WP_009911783.1, WP_006024474.1, WP_009913509.1, WP_004186709.1, WP_006025889.1, WP_006025461.1, WP_006026114.1